Phenylalanine metabolism in an organism or community that the file does not name
Subsystem of Model Exported from COBRA Toolbox (ashi198/GSMM_internship), a genome-scale metabolic model of an organism or community that the file does not name. It holds 32 reactions and 42 genes.

reaction | equation | compartment | EC | gene rule | PMID
acetaldehyde:NAD+ oxidoreductase (CoA-acetylating) | NAD+ + CoA + Acetaldehyde <=> NADH + Acetyl-CoA + H+ | unknownCompartment1 | - | WP_017105552.1 | -
Acetyl-CoA:L-phenylalanine N-acetyltransferase | Acetyl-CoA + L-Phenylalanine <=> CoA + N-Acetyl-L-phenylalanine | unknownCompartment1 | - | WP_102300077.1 or WP_065104768.1 | -
succinyl-CoA:acetyl-CoA C-acyltransferase; | Acetyl-CoA + Succinyl-CoA <=> CoA + 3-Oxoadipyl-CoA | unknownCompartment1 | - | WP_102299967.1 or WP_102296568.1 | -
(S)-3-hydroxyacyl-CoA:NAD+ oxidoreductase | NAD+ + (3S)-3-Hydroxyadipyl-CoA <=> NADH + H+ + 3-Oxoadipyl-CoA | unknownCompartment1 | - | WP_009848167.1 or WP_198592813.1 | -
2,3-didehydroadipoyl-CoA:acetyl-CoA C-didehydroadipoyltransferase (double bond migration) | CoA + 3-Oxo-5,6-dehydrosuberyl-CoA <=> Acetyl-CoA + 5-Carboxy-2-pentenoyl-CoA | unknownCompartment1 | - | WP_102299967.1 or WP_102296568.1 or WP_010439547.1 or WP_102297522.1 | -
(3S)-3-hydroxyacyl-CoA hydro-lyase | H2O + 5-Carboxy-2-pentenoyl-CoA <=> (3S)-3-Hydroxyadipyl-CoA | unknownCompartment1 | - | WP_009848167.1 or WP_198592813.1 or WP_010439547.1 or WP_102297522.1 | -
L-Phenylalanine:2-oxoglutarate aminotransferase | 2-Oxoglutarate + L-Phenylalanine <=> L-Glutamate + Phenylpyruvate | unknownCompartment1 | - | WP_017110067.1 or WP_102299537.1 or WP_017108210.1 or WP_065105784.1 or WP_102295757.1 | -
Phenyllactate:NAD+ oxidoreductase | NAD+ + Phenyllactate <=> NADH + H+ + Phenylpyruvate | unknownCompartment1 | - | WP_017081793.1 or WP_009845879.1 | -
phenyllactate:NADP+ oxidoreductase | NADP+ + Phenyllactate <=> NADPH + H+ + Phenylpyruvate | unknownCompartment1 | - | WP_009845879.1 | -
Phenylpyruvate:oxygen oxidoreductase (hydroxylating,decarboxylating) | Oxygen + Phenylpyruvate <=> CO2 + 2-Hydroxyphenylacetate | unknownCompartment1 | - | WP_017100488.1 | -
D-phenylalanine:quinone oxidoreductase (deaminating) | H2O + D-Phenylalanine + Quinone <=> Ammonia + Phenylpyruvate + Hydroquinone (C15603) | unknownCompartment1 | - | WP_102295782.1 | -
D-Phenylalanine:2-oxoglutarate aminotransferase | 2-Oxoglutarate + D-Phenylalanine <=> Phenylpyruvate + D-Glutamate | unknownCompartment1 | - | WP_017107538.1 | -
phenylacetyl-CoA:quinone oxidoreductase | H2O + Phenylacetyl-CoA + 2 Quinone <=> Phenylglyoxylyl-CoA + 2 Hydroquinone (C15603) | unknownCompartment1 | - | WP_009848842.1 or WP_017092884.1 or WP_102298887.1 | -
phenylglyoxylyl-CoA hydrolase | H2O + Phenylglyoxylyl-CoA <=> CoA + alpha-Oxo-benzeneacetic acid | unknownCompartment1 | - | WP_009848842.1 or WP_017092884.1 or WP_102298887.1 | -
phenylglyoxylate:NAD+ oxidoreductase (CoA benzoylating) | NAD+ + CoA + alpha-Oxo-benzeneacetic acid <=> NADH + CO2 + H+ + Benzoyl-CoA | unknownCompartment1 | - | WP_102297380.1 | -
L-phenylalanine ammonia-lyase (trans-cinnamate-forming) | L-Phenylalanine <=> Ammonia + trans-Cinnamate | unknownCompartment1 | - | WP_032501161.1 or WP_065104919.1 | -
phenylpropanoate:NAD+ delta2-oxidoreductase | NAD+ + Phenylpropanoate <=> NADH + H+ + trans-Cinnamate | unknownCompartment1 | - | WP_198592809.1 | -
trans-cinnamate,NADH:oxygen oxidoreductase (2,3-hydroxylating) | NADH + Oxygen + H+ + trans-Cinnamate <=> NAD+ + cis-3-(3-Carboxyethenyl)-3,5-cyclohexadiene-1,2-diol | unknownCompartment1 | - | WP_102297380.1 | -
(2E)-3-(cis-5,6-dihydroxycyclohexa-1,3-dien-1-yl)prop-2-enoate:NAD+ oxidoreductase | NAD+ + cis-3-(3-Carboxyethenyl)-3,5-cyclohexadiene-1,2-diol <=> NADH + H+ + trans-2,3-Dihydroxycinnamate | unknownCompartment1 | - | WP_017102059.1 | -
L-phenylalanine carboxy-lyase (phenylethylamine-forming) | L-Phenylalanine <=> CO2 + Phenethylamine | unknownCompartment1 | - | WP_198592804.1 | -
L-Phenylalanine,tetrahydrobiopterin:oxygen oxidoreductase (4-hydroxylating) | Oxygen + L-Phenylalanine + Tetrahydrobiopterin <=> H2O + L-Tyrosine + Dihydrobiopterin | unknownCompartment1 | - | WP_102280123.1 | -
2-phenylacetamide amidohydrolase | H2O + 2-Phenylacetamide <=> Ammonia + Phenylacetic acid | unknownCompartment1 | - | WP_102296710.1 | -
Phenylacetaldehyde:NAD+ oxidoreductase | H2O + NAD+ + Phenylacetaldehyde <=> NADH + H+ + Phenylacetic acid | unknownCompartment1 | - | WP_102296976.1 or WP_102298609.1 or WP_102300153.1 or WP_102300352.1 or WP_102296964.1 | -
Aldehyde:NADP+ oxidoreductase | H2O + NADP+ + Phenylacetaldehyde <=> NADPH + H+ + Phenylacetic acid | unknownCompartment1 | - | WP_102300352.1 or WP_102296964.1 | -
Phenylethylalcohol:NAD+ oxidoreductase | NAD+ + Phenylethyl alcohol <=> NADH + H+ + Phenylacetaldehyde | unknownCompartment1 | - | WP_017064961.1 | -
3-phenylpropanoate,NADH:oxygen oxidoreductase (2,3-hydroxylating) | NADH + Oxygen + H+ + Phenylpropanoate <=> NAD+ + cis-3-(Carboxy-ethyl)-3,5-cyclo-hexadiene-1,2-diol | unknownCompartment1 | - | WP_102297380.1 | -
3-(cis-5,6-dihydroxycyclohexa-1,3-dien-1-yl)propanoate:NAD+ oxidoreductase | NAD+ + cis-3-(Carboxy-ethyl)-3,5-cyclo-hexadiene-1,2-diol <=> NADH + H+ + 3-(2,3-Dihydroxyphenyl)propanoate | unknownCompartment1 | - | WP_017102059.1 | -
(2Z,4E,7E)-2-Hydroxy-6-oxonona-2,4,7-triene-1,9-dioate fumarylhydrolase | H2O + 2-Hydroxy-6-ketononatrienedioate <=> Fumarate + 2-Hydroxy-2,4-pentadienoate | unknownCompartment1 | - | WP_102298401.1 or WP_102294631.1 or WP_102295984.1 | -
4-hydroxy-2-oxopentanoate hydro-lyase (2-oxopent-4-enoate-forming) | H2O + 2-Hydroxy-2,4-pentadienoate <=> 4-Hydroxy-2-oxopentanoate | unknownCompartment1 | - | WP_102300320.1 | -
2-hydroxy-6-oxonona-2,4-diene-1,9-dioate succinylhydrolase | Succinate + 2-Hydroxy-2,4-pentadienoate <=> H2O + 2-Hydroxy-6-oxonona-2,4-diene-1,9-dioate | unknownCompartment1 | - | WP_102298401.1 or WP_102294631.1 or WP_102295984.1 | -
phenylacetyl-CoA:oxygen oxidoreductase (1,2-epoxidizing) | NADPH + Oxygen + H+ + Phenylacetyl-CoA <=> H2O + NADP+ + 2-(1,2-Epoxy-1,2-dihydrophenyl)acetyl-CoA | unknownCompartment1 | - | WP_102296463.1 or WP_102300377.1 | -
2-(1,2-epoxy-1,2-dihydrophenyl)acetyl-CoA isomerase | 2-(1,2-Epoxy-1,2-dihydrophenyl)acetyl-CoA <=> 2-Oxepin-2(3H)-ylideneacetyl-CoA | unknownCompartment1 | - | WP_010439547.1 or WP_102297522.1 | -